Glycerophospholipid metabolism in Acholeplasma axanthum ATCC 25176
Subsystem of EMBL GEMs Acholeplasma axanthum ATCC 25176, a genome-scale metabolic model of Acholeplasma axanthum ATCC 25176. It holds 87 reactions and 12 genes.
The model file names no subsystems; reactions are grouped by the subsystem or pathway that their identifiers have in BiGG, VMH, KEGG or MetaCyc, so a group may be only a fragment of its pathway.

1. 2-acyl-glycerophospho-ethanolamine acyltransferase (n-C12:0) (2AGPEAT120)
   2-Acyl-sn-glycero-3-phosphoethanolamine (n-C12:0) + ATP + Dodecanoate (n-C12:0) -> AMP + Phosphatidylethanolamine (didodecanoyl, n-C12:0) + Diphosphate  (cytosol)

2. 2-acyl-glycerophospho-ethanolamine acyltransferase (n-C18:0) (2AGPEAT180), EC 2.3.1.40
   2-Acyl-sn-glycero-3-phosphoethanolamine (n-C18:0) + ATP + Octadecanoate (n-C18:0) -> AMP + Phosphatidylethanolamine (dioctadecanoyl, n-C18:0) + Diphosphate  (cytosol)

3. Aldose reductase (acetol) (ALR4x)
   Acetol + H+ + NADH -> (R)-Propane-1,2-diol + NAD+  (cytosol)

4. Diacylglycerol kinase (n-C12:0) (DAGK120)
   1,2-Diacyl-sn-glycerol (didodecanoyl, n-C12:0) + ATP -> ADP + H+ + 1,2-didodecanoyl-sn-glycerol 3-phosphate  (cytosol)

5. CDP-diacylglycerol synthetase (n-C12:0) (DASYN120), EC 2.7.7.41
   CTP + H+ + 1,2-didodecanoyl-sn-glycerol 3-phosphate -> CDP-1,2-didodecanoylglycerol + Diphosphate  (cytosol)
   Genes: WP_084156723.1

6. Phosphatidylglycerol synthase (n-C12:0) (PGSA120), EC 2.7.8.5
   CDP-1,2-didodecanoylglycerol + Glycerol 3-phosphate -> CMP + H+ + Phosphatidylglycerophosphate (didodecanoyl, n-C12:0)  (cytosol)
   Genes: WP_026390034.1 or WP_026390997.1

7. Phosphatidylglycerol phosphate phosphatase (n-C14:0) (PGPP120), EC 3.1.3.27
   H2O + Phosphatidylglycerophosphate (didodecanoyl, n-C12:0) -> Phosphatidylglycerol (didodecanoyl, n-C12:0) + Phosphate  (cytosol)

8. Diacylglycerol kinase (n-C16:0) (DAGK160), EC 2.7.1.107
   1,2-Diacyl-sn-glycerol (dihexadecanoyl, n-C16:0) + ATP -> ADP + H+ + 1,2-dihexadecanoyl-sn-glycerol 3-phosphate  (cytosol)

9. CDP-diacylglycerol synthetase (n-C16:0) (DASYN160), EC 2.7.7.41
   CTP + H+ + 1,2-dihexadecanoyl-sn-glycerol 3-phosphate -> CDP-1,2-dihexadecanoylglycerol + Diphosphate  (cytosol)
   Genes: WP_084156723.1

10. Phosphatidylglycerol synthase (n-C16:0) (PGSA160), EC 2.7.8.5
   CDP-1,2-dihexadecanoylglycerol + Glycerol 3-phosphate -> CMP + H+ + Phosphatidylglycerophosphate (dihexadecanoyl, n-C16:0)  (cytosol)
   Genes: WP_026390034.1 or WP_026390997.1

11. Phosphatidylglycerol phosphate phosphatase (n-C16:0) (PGPP160), EC 3.1.3.27
   H2O + Phosphatidylglycerophosphate (dihexadecanoyl, n-C16:0) -> Phosphatidylglycerol (dihexadecanoyl, n-C16:0) + Phosphate  (cytosol)

12. Phosphatidylserine syntase (n-C16:0) (PSSA160), EC 2.7.8.8
   CDP-1,2-dihexadecanoylglycerol + L-Serine -> CMP + H+ + Phosphatidylserine (dihexadecanoyl, n-C16:0)  (cytosol)

13. Phosphatidylserine decarboxylase (n-C16:0) (PSD160), EC 4.1.1.65
   H+ + Phosphatidylserine (dihexadecanoyl, n-C16:0) -> CO2 + Phosphatidylethanolamine (dihexadecanoyl, n-C16:0)  (cytosol)

14. Diacylglycerol kinase (n-C16:1) (DAGK161)
   1,2-Diacyl-sn-glycerol (dihexadec-9-enoyl, n-C16:1) + ATP -> ADP + H+ + 1,2-dihexadec-9-enoyl-sn-glycerol 3-phosphate  (cytosol)

15. CDP-diacylglycerol synthetase (n-C16:1) (DASYN161), EC 2.7.7.41
   CTP + H+ + 1,2-dihexadec-9-enoyl-sn-glycerol 3-phosphate -> CDP-1,2-dihexadec-9-enoylglycerol + Diphosphate  (cytosol)
   Genes: WP_084156723.1

16. Phosphatidylglycerol synthase (n-C16:1) (PGSA161), EC 2.7.8.5
   CDP-1,2-dihexadec-9-enoylglycerol + Glycerol 3-phosphate -> CMP + H+ + Phosphatidylglycerophosphate (dihexadec-9-enoyl, n-C16:1)  (cytosol)
   Genes: WP_026390034.1 or WP_026390997.1

17. Phosphatidylglycerol phosphate phosphatase (n-C16:1) (PGPP161), EC 3.1.3.27
   H2O + Phosphatidylglycerophosphate (dihexadec-9-enoyl, n-C16:1) -> Phosphatidylglycerol (dihexadec-9-enoyl, n-C16:1) + Phosphate  (cytosol)

18. Diacylglycerol kinase (n-C18:1) (DAGK181)
   1,2-Diacyl-sn-glycerol (dioctadec-11-enoyl, n-C18:1) + ATP -> ADP + H+ + 1,2-dioctadec-11-enoyl-sn-glycerol 3-phosphate  (cytosol)

19. CDP-diacylglycerol synthetase (n-C18:1) (DASYN181), EC 2.7.7.41
   CTP + H+ + 1,2-dioctadec-11-enoyl-sn-glycerol 3-phosphate -> CDP-1,2-dioctadec-11-enoylglycerol + Diphosphate  (cytosol)
   Genes: WP_084156723.1

20. Phosphatidylglycerol synthase (n-C18:1) (PGSA181), EC 2.7.8.5
   CDP-1,2-dioctadec-11-enoylglycerol + Glycerol 3-phosphate -> CMP + H+ + Phosphatidylglycerophosphate (dioctadec-11-enoyl, n-C18:1)  (cytosol)
   Genes: WP_026390034.1 or WP_026390997.1

21. Phosphatidylglycerol phosphate phosphatase (n-C18:1) (PGPP181), EC 3.1.3.27
   H2O + Phosphatidylglycerophosphate (dioctadec-11-enoyl, n-C18:1) -> Phosphatidylglycerol (dioctadec-11-enoyl, n-C18:1) + Phosphate  (cytosol)

22. Lysophospholipase L2 (2-acylglycerophosphotidate, n-C14:0) (LPLIPAL2A140), EC 3.1.1.5
   2-tetradecanoyl-sn-glycerol 3-phosphate + H2O -> Glycerol 3-phosphate + 2 H+ + Tetradecanoate (n-C14:0)  (cytosol)

23. Glycerol-3-phosphate acyltransferase (C12:0) (G3PAT120), EC 2.3.1.15
   Dodecanoyl-ACP (n-C12:0ACP) + Glycerol 3-phosphate -> 1-dodecanoyl-sn-glycerol 3-phosphate + Acyl carrier protein  (cytosol)
   Genes: WP_052589873.1

24. 1-tetradecanoyl-sn-glycerol 3-phosphate O-acyltransferase (n-C12:0) (AGPAT120), EC 2.3.1.51
   1-dodecanoyl-sn-glycerol 3-phosphate + Dodecanoyl-ACP (n-C12:0ACP) -> Acyl carrier protein + 1,2-didodecanoyl-sn-glycerol 3-phosphate  (cytosol)
   Genes: WP_026391079.1

25. Glycerol-3-phosphate acyltransferase (C14:0) (G3PAT140), EC 2.3.1.15
   Glycerol 3-phosphate + Myristoyl-ACP (n-C14:0ACP) -> 1-tetradecanoyl-sn-glycerol 3-phosphate + Acyl carrier protein  (cytosol)
   Genes: WP_052589873.1

26. 1-tetradecanoyl-sn-glycerol 3-phosphate O-acyltransferase (n-C14:0) (AGPAT140), EC 2.3.1.51
   1-tetradecanoyl-sn-glycerol 3-phosphate + Myristoyl-ACP (n-C14:0ACP) -> Acyl carrier protein + 1,2-ditetradecanoyl-sn-glycerol 3-phosphate  (cytosol)
   Genes: WP_026391079.1

27. CDP-diacylglycerol synthetase (n-C14:0) (DASYN140), EC 2.7.7.41
   CTP + H+ + 1,2-ditetradecanoyl-sn-glycerol 3-phosphate -> CDP-1,2-ditetradecanoylglycerol + Diphosphate  (cytosol)
   Genes: WP_084156723.1

28. Phosphatidylglycerol synthase (n-C14:0) (PGSA140)
   CDP-1,2-ditetradecanoylglycerol + Glycerol 3-phosphate -> CMP + H+ + Phosphatidylglycerophosphate (ditetradecanoyl, n-C14:0)  (cytosol)
   Genes: WP_026390034.1 or WP_026390997.1

29. Glycerol-3-phosphate acyltransferase (C16:0) (G3PAT160), EC 2.3.1.15
   Glycerol 3-phosphate + Palmitoyl-ACP (n-C16:0ACP) -> 1-hexadecanoyl-sn-glycerol 3-phosphate + Acyl carrier protein  (cytosol)
   Genes: WP_052589873.1

30. 1-hexadecanoyl-sn-glycerol 3-phosphate O-acyltransferase (n-C16:0) (AGPAT160), EC 2.3.1.51
   1-hexadecanoyl-sn-glycerol 3-phosphate + Palmitoyl-ACP (n-C16:0ACP) -> Acyl carrier protein + 1,2-dihexadecanoyl-sn-glycerol 3-phosphate  (cytosol)
   Genes: WP_026391079.1

31. Glycerol-3-phosphate acyltransferase (C16:1) (G3PAT161), EC 2.3.1.15
   Glycerol 3-phosphate + Cis-hexadec-9-enoyl-[acyl-carrier protein] (n-C16:1) -> 1-hexadec-9-enoyl-sn-glycerol 3-phosphate + Acyl carrier protein  (cytosol)
   Genes: WP_052589873.1

32. 1-hexadec-7-enoyl-sn-glycerol 3-phosphate O-acyltransferase (n-C16:1) (AGPAT161), EC 2.3.1.51
   1-hexadec-9-enoyl-sn-glycerol 3-phosphate + Cis-hexadec-9-enoyl-[acyl-carrier protein] (n-C16:1) -> Acyl carrier protein + 1,2-dihexadec-9-enoyl-sn-glycerol 3-phosphate  (cytosol)
   Genes: WP_026391079.1

33. Glycerol-3-phosphate acyltransferase (C18:0) (G3PAT180), EC 2.3.1.15
   Glycerol 3-phosphate + Octadecanoyl-ACP (n-C18:0ACP) -> 1-octadecanoyl-sn-glycerol 3-phosphate + Acyl carrier protein  (cytosol)
   Genes: WP_052589873.1

34. 1-octadecanoyl-sn-glycerol 3-phosphate O-acyltransferase (n-C18:0) (AGPAT180), EC 2.3.1.51
   1-octadecanoyl-sn-glycerol 3-phosphate + Octadecanoyl-ACP (n-C18:0ACP) -> Acyl carrier protein + 1,2-dioctadecanoyl-sn-glycerol 3-phosphate  (cytosol)
   Genes: WP_026391079.1

35. CDP-diacylglycerol synthetase (n-C18:0) (DASYN180), EC 2.7.7.41
   CTP + H+ + 1,2-dioctadecanoyl-sn-glycerol 3-phosphate -> CDP-1,2-dioctadecanoylglycerol + Diphosphate  (cytosol)
   Genes: WP_084156723.1

36. Phosphatidylglycerol synthase (n-C18:0) (PGSA180), EC 2.7.8.5
   CDP-1,2-dioctadecanoylglycerol + Glycerol 3-phosphate -> CMP + H+ + Phosphatidylglycerophosphate (dioctadecanoyl, n-C18:0)  (cytosol)
   Genes: WP_026390034.1 or WP_026390997.1

37. Phosphatidylglycerol phosphate phosphatase (n-C18:0) (PGPP180), EC 3.1.3.27
   H2O + Phosphatidylglycerophosphate (dioctadecanoyl, n-C18:0) -> Phosphatidylglycerol (dioctadecanoyl, n-C18:0) + Phosphate  (cytosol)

38. Glycerol-3-phosphate acyltransferase (C18:1) (G3PAT181), EC 2.3.1.15
   Glycerol 3-phosphate + Cis-octadec-11-enoyl-[acyl-carrier protein] (n-C18:1) -> 1-octadec-11-enoyl-sn-glycerol 3-phosphate + Acyl carrier protein  (cytosol)
   Genes: WP_052589873.1

39. 1-octadec-7-enoyl-sn-glycerol 3-phosphate O-acyltransferase (n-C18:1) (AGPAT181), EC 2.3.1.51
   1-octadec-11-enoyl-sn-glycerol 3-phosphate + Cis-octadec-11-enoyl-[acyl-carrier protein] (n-C18:1) -> Acyl carrier protein + 1,2-dioctadec-11-enoyl-sn-glycerol 3-phosphate  (cytosol)
   Genes: WP_026391079.1

40. Glycerol-3-phosphate dehydrogenase (NAD) (G3PD1), EC 1.1.1.94
   Glycerol 3-phosphate + NAD+ <-> Dihydroxyacetone phosphate + H+ + NADH  (cytosol)
   Genes: WP_052589651.1

41. 2-acyl-glycerophospho-ethanolamine acyltransferase (n-C14:0) (2AGPEAT140)
   2-Acyl-sn-glycero-3-phosphoethanolamine (n-C14:0) + ATP + Tetradecanoate (n-C14:0) -> AMP + Phosphatidylethanolamine (ditetradecanoyl, n-C14:0) + Diphosphate  (cytosol)

42. 2-acyl-glycerophospho-glycerol acyltransferase (n-C14:0) (2AGPGAT140)
   2-Acyl-sn-glycero-3-phosphoglycerol (n-C14:0) + ATP + Tetradecanoate (n-C14:0) -> AMP + Phosphatidylglycerol (ditetradecanoyl, n-C14:0) + Diphosphate  (cytosol)

43. Lysophospholipase L2 (2-acylglycerophosphotidate, n-C18:1) (LPLIPAL2A181)
   2-octadec-11-enoyl-sn-glycerol 3-phosphate + H2O -> Glycerol 3-phosphate + 2 H+ + Octadecenoate (n-C18:1)  (cytosol)

44. 2-acyl-glycerophospho-ethanolamine acyltransferase (n-C18:1) (2AGPEAT181)
   2-Acyl-sn-glycero-3-phosphoethanolamine (n-C18:1) + ATP + Octadecenoate (n-C18:1) -> AMP + Phosphatidylethanolamine (dioctadec-11-enoyl, n-C18:1) + Diphosphate  (cytosol)

45. Lysophospholipase L2 (2-acylglycerophosphoethanolamine, n-C16:0) (LPLIPAL2E160), EC 3.1.1.5
   2-Acyl-sn-glycero-3-phosphoethanolamine (n-C16:0) + H2O -> Sn-Glycero-3-phosphoethanolamine + H+ + Hexadecanoate (n-C16:0)  (cytosol)
   Genes: WP_052589671.1

46. Glycerophosphodiester phosphodiesterase (Glycerophosphoethanolamine) (GPDDA2), EC 3.1.4.46
   Sn-Glycero-3-phosphoethanolamine + H2O -> Ethanolamine + Glycerol 3-phosphate + H+  (cytosol)
   Genes: WP_026390229.1 or WP_026390261.1 or WP_026390874.1 or WP_084156697.1

47. 2-acyl-glycerophospho-ethanolamine acyltransferase (n-C16:0) (2AGPEAT160), EC 2.3.1.40
   2-Acyl-sn-glycero-3-phosphoethanolamine (n-C16:0) + ATP + Hexadecanoate (n-C16:0) -> AMP + Phosphatidylethanolamine (dihexadecanoyl, n-C16:0) + Diphosphate  (cytosol)

48. Lysophospholipase L2 (2-acylglycerophosphoglycerol, n-C16:1) (LPLIPAL2G161)
   2-Acyl-sn-glycero-3-phosphoglycerol (n-C16:1) + H2O -> Glycerophosphoglycerol + H+ + Hexadecenoate (n-C16:1)  (cytosol)

49. Glycerophosphodiester phosphodiesterase (Glycerophosphoglycerol) (GPDDA4), EC 3.1.4.46
   Glycerophosphoglycerol + H2O -> Glycerol + Glycerol 3-phosphate + H+  (cytosol)
   Genes: WP_026390229.1 or WP_026390261.1 or WP_026390874.1 or WP_084156697.1

50. Phosphatidylglycerol phosphate phosphatase (periplasm, n-C14:0) (PGPP120pp), EC 3.1.3.27
   H2O + Phosphatidylglycerophosphate (didodecanoyl, n-C12:0) -> Phosphatidylglycerol (didodecanoyl, n-C12:0) + Phosphate  (periplasm)

51. Cardiolipin synthase (periplasmic, n-C12:0) (CLPNS120pp)
   2 Phosphatidylglycerol (didodecanoyl, n-C12:0) <-> Cardiolipin (tetradodecanoyl, n-C12:0) + Glycerol  (periplasm)
   Genes: WP_026391123.1

52. Cardiolipin hydrolase (periplasm, n-C12:0) (CLPNH120pp)
   Cardiolipin (tetradodecanoyl, n-C12:0) + H2O -> H+ + 1,2-didodecanoyl-sn-glycerol 3-phosphate + Phosphatidylglycerol (didodecanoyl, n-C12:0)  (periplasm)

53. Phosphatidate phosphatase (periplasmic, n-C12:0) (PAPA120pp)
   H2O + 1,2-didodecanoyl-sn-glycerol 3-phosphate -> 1,2-Diacyl-sn-glycerol (didodecanoyl, n-C12:0) + Phosphate  (periplasm)

54. Phospholipase A2 (phosphatidylglycerol, n-C12:0) (periplasm) (PLIPA2G120pp)
   H2O + Phosphatidylglycerol (didodecanoyl, n-C12:0) -> 1-Acyl-sn-glycero-3-phosphoglycerol (n-C12:0) + Dodecanoate (n-C12:0) + H+  (periplasm)

55. Lysophospholipase L1 (2-acylglycerophosphoglycerol, n-C12:0) (periplasm) (LPLIPAL1G120pp)
   1-Acyl-sn-glycero-3-phosphoglycerol (n-C12:0) + H2O -> Dodecanoate (n-C12:0) + Glycerophosphoglycerol + H+  (periplasm)

56. Cardiolipin synthase (periplasmic, n-C14:0) (CLPNS140pp)
   2 Phosphatidylglycerol (ditetradecanoyl, n-C14:0) <-> Cardiolipin (tetratetradecanoyl, n-C14:0) + Glycerol  (periplasm)
   Genes: WP_026391123.1

57. Cardiolipin hydrolase (periplasm, n-C14:0) (CLPNH140pp)
   Cardiolipin (tetratetradecanoyl, n-C14:0) + H2O -> H+ + 1,2-ditetradecanoyl-sn-glycerol 3-phosphate + Phosphatidylglycerol (ditetradecanoyl, n-C14:0)  (periplasm)

58. Phospholipase A1 (phosphatidate, n-C14:0) (periplasm) (PLIPA1A140pp), EC 3.1.1.32
   H2O + 1,2-ditetradecanoyl-sn-glycerol 3-phosphate -> 2-tetradecanoyl-sn-glycerol 3-phosphate + Tetradecanoate (n-C14:0)  (periplasm)

59. Phospholipase A1 (phosphatidylglycerol, n-C14:0) (periplasm) (PLIPA1G140pp)
   H2O + Phosphatidylglycerol (ditetradecanoyl, n-C14:0) -> 2-Acyl-sn-glycero-3-phosphoglycerol (n-C14:0) + H+ + Tetradecanoate (n-C14:0)  (periplasm)

60. Cardiolipin synthase (periplasmic, n-C16:0) (CLPNS160pp)
   2 Phosphatidylglycerol (dihexadecanoyl, n-C16:0) <-> Cardiolipin (tetrahexadecanoyl, n-C16:0) + Glycerol  (periplasm)
   Genes: WP_026391123.1

61. Cardiolipin hydrolase (periplasm, n-C16:0) (CLPNH160pp)
   Cardiolipin (tetrahexadecanoyl, n-C16:0) + H2O -> H+ + 1,2-dihexadecanoyl-sn-glycerol 3-phosphate + Phosphatidylglycerol (dihexadecanoyl, n-C16:0)  (periplasm)

62. Phosphatidate phosphatase (periplasmic, n-C16:0) (PAPA160pp), EC 3.1.3.4
   H2O + 1,2-dihexadecanoyl-sn-glycerol 3-phosphate -> 1,2-Diacyl-sn-glycerol (dihexadecanoyl, n-C16:0) + Phosphate  (periplasm)

63. Phospholipase A2 (phosphatidate, n-C16:0) (periplasm) (PLIPA2A160pp), EC 3.1.1.4
   H2O + 1,2-dihexadecanoyl-sn-glycerol 3-phosphate -> 1-hexadecanoyl-sn-glycerol 3-phosphate + H+ + Hexadecanoate (n-C16:0)  (periplasm)

64. Lysophospholipase L1 (2-acylglycerophosphotidate, n-C16:0) (periplasm) (LPLIPAL1A160pp), EC 3.1.1.5
   1-hexadecanoyl-sn-glycerol 3-phosphate + H2O -> Glycerol 3-phosphate + H+ + Hexadecanoate (n-C16:0)  (periplasm)

65. Cardiolipin synthase (periplasmic, n-C16:1) (CLPNS161pp)
   2 Phosphatidylglycerol (dihexadec-9-enoyl, n-C16:1) <-> Cardiolipin (tetrahexadec-9-enoyl, n-C16:1) + Glycerol  (periplasm)
   Genes: WP_026391123.1

66. Cardiolipin hydrolase (periplasm, n-C16:1) (CLPNH161pp)
   Cardiolipin (tetrahexadec-9-enoyl, n-C16:1) + H2O -> H+ + 1,2-dihexadec-9-enoyl-sn-glycerol 3-phosphate + Phosphatidylglycerol (dihexadec-9-enoyl, n-C16:1)  (periplasm)

67. Phosphatidate phosphatase (periplasmic, n-C16:1) (PAPA161pp)
   H2O + 1,2-dihexadec-9-enoyl-sn-glycerol 3-phosphate -> 1,2-Diacyl-sn-glycerol (dihexadec-9-enoyl, n-C16:1) + Phosphate  (periplasm)

68. Phospholipase A1 (phosphatidylglycerol, n-C16:1) (periplasm) (PLIPA1G161pp)
   H2O + Phosphatidylglycerol (dihexadec-9-enoyl, n-C16:1) -> 2-Acyl-sn-glycero-3-phosphoglycerol (n-C16:1) + H+ + Hexadecenoate (n-C16:1)  (periplasm)

69. Cardiolipin synthase (periplasmic, n-C18:0) (CLPNS180pp)
   2 Phosphatidylglycerol (dioctadecanoyl, n-C18:0) <-> Cardiolipin (tetraoctadecanoyl, n-C18:0) + Glycerol  (periplasm)
   Genes: WP_026391123.1

70. Cardiolipin hydrolase (periplasm, n-C18:0) (CLPNH180pp)
   Cardiolipin (tetraoctadecanoyl, n-C18:0) + H2O -> H+ + 1,2-dioctadecanoyl-sn-glycerol 3-phosphate + Phosphatidylglycerol (dioctadecanoyl, n-C18:0)  (periplasm)

71. Phospholipase A2 (phosphatidate, n-C18:0) (periplasm) (PLIPA2A180pp), EC 3.1.1.4
   H2O + 1,2-dioctadecanoyl-sn-glycerol 3-phosphate -> 1-octadecanoyl-sn-glycerol 3-phosphate + H+ + Octadecanoate (n-C18:0)  (periplasm)

72. Lysophospholipase L1 (2-acylglycerophosphotidate, n-C18:0) (periplasm) (LPLIPAL1A180pp), EC 3.1.1.5
   1-octadecanoyl-sn-glycerol 3-phosphate + H2O -> Glycerol 3-phosphate + H+ + Octadecanoate (n-C18:0)  (periplasm)

73. Cardiolipin synthase (periplasmic, n-C18:1) (CLPNS181pp)
   2 Phosphatidylglycerol (dioctadec-11-enoyl, n-C18:1) <-> Cardiolipin (tetraoctadec-11-enoyl, n-C18:1) + Glycerol  (periplasm)
   Genes: WP_026391123.1

74. Cardiolipin hydrolase (periplasm, n-C18:1) (CLPNH181pp)
   Cardiolipin (tetraoctadec-11-enoyl, n-C18:1) + H2O -> H+ + 1,2-dioctadec-11-enoyl-sn-glycerol 3-phosphate + Phosphatidylglycerol (dioctadec-11-enoyl, n-C18:1)  (periplasm)

75. Phosphatidate phosphatase (periplasmic, n-C18:1) (PAPA181pp)
   H2O + 1,2-dioctadec-11-enoyl-sn-glycerol 3-phosphate -> 1,2-Diacyl-sn-glycerol (dioctadec-11-enoyl, n-C18:1) + Phosphate  (periplasm)

76. Phospholipase A1 (phosphatidate, n-C18:1) (periplasm) (PLIPA1A181pp)
   H2O + 1,2-dioctadec-11-enoyl-sn-glycerol 3-phosphate -> 2-octadec-11-enoyl-sn-glycerol 3-phosphate + Octadecenoate (n-C18:1)  (periplasm)

77. Phosphatidylglycerol phosphate phosphatase (periplasm, n-C14:0) (PGPP140pp)
   H2O + Phosphatidylglycerophosphate (ditetradecanoyl, n-C14:0) -> Phosphatidylglycerol (ditetradecanoyl, n-C14:0) + Phosphate  (periplasm)

78. Phosphatidylglycerol phosphate phosphatase (periplasm, n-C16:0) (PGPP160pp), EC 3.1.3.27
   H2O + Phosphatidylglycerophosphate (dihexadecanoyl, n-C16:0) -> Phosphatidylglycerol (dihexadecanoyl, n-C16:0) + Phosphate  (periplasm)

79. Phosphatidylglycerol phosphate phosphatase (periplasm, n-C16:1) (PGPP161pp), EC 3.1.3.27
   H2O + Phosphatidylglycerophosphate (dihexadec-9-enoyl, n-C16:1) -> Phosphatidylglycerol (dihexadec-9-enoyl, n-C16:1) + Phosphate  (periplasm)

80. Phosphatidylglycerol phosphate phosphatase (periplasm, n-C18:0) (PGPP180pp), EC 3.1.3.27
   H2O + Phosphatidylglycerophosphate (dioctadecanoyl, n-C18:0) -> Phosphatidylglycerol (dioctadecanoyl, n-C18:0) + Phosphate  (periplasm)

81. Phosphatidylglycerol phosphate phosphatase (periplasm, n-C18:1) (PGPP181pp), EC 3.1.3.27
   H2O + Phosphatidylglycerophosphate (dioctadec-11-enoyl, n-C18:1) -> Phosphatidylglycerol (dioctadec-11-enoyl, n-C18:1) + Phosphate  (periplasm)

82. Phospholipase A1 (phosphatidylethanolamine, n-C12:0) (periplasm) (PLIPA1E120pp)
   H2O + Phosphatidylethanolamine (didodecanoyl, n-C12:0) -> 2-Acyl-sn-glycero-3-phosphoethanolamine (n-C12:0) + Dodecanoate (n-C12:0) + H+  (periplasm)

83. Phospholipase A1 (phosphatidylethanolamine, n-C14:0) (periplasm) (PLIPA1E140pp)
   H2O + Phosphatidylethanolamine (ditetradecanoyl, n-C14:0) -> 2-Acyl-sn-glycero-3-phosphoethanolamine (n-C14:0) + H+ + Tetradecanoate (n-C14:0)  (periplasm)

84. Phospholipase A1 (phosphatidylethanolamine, n-C16:0) (periplasm) (PLIPA1E160pp), EC 3.1.1.32
   H2O + Phosphatidylethanolamine (dihexadecanoyl, n-C16:0) -> 2-Acyl-sn-glycero-3-phosphoethanolamine (n-C16:0) + H+ + Hexadecanoate (n-C16:0)  (periplasm)

85. Phospholipase A1 (phosphatidylethanolamine, n-C18:0) (periplasm) (PLIPA1E180pp), EC 3.1.1.32
   H2O + Phosphatidylethanolamine (dioctadecanoyl, n-C18:0) -> 2-Acyl-sn-glycero-3-phosphoethanolamine (n-C18:0) + H+ + Octadecanoate (n-C18:0)  (periplasm)

86. Phospholipase A1 (phosphatidylethanolamine, n-C18:1) (periplasm) (PLIPA1E181pp)
   H2O + Phosphatidylethanolamine (dioctadec-11-enoyl, n-C18:1) -> 2-Acyl-sn-glycero-3-phosphoethanolamine (n-C18:1) + H+ + Octadecenoate (n-C18:1)  (periplasm)

87. Sulfite reductase (SO3R)
   5 H+ + 3 NADH + Sulfite -> 3 H2O + Hydrogen sulfide + 3 NAD+  (cytosol)

Genes: WP_026391079.1, WP_026391123.1, WP_084156723.1, WP_052589873.1, WP_052589651.1, WP_026390229.1, WP_026390261.1, WP_026390874.1, WP_084156697.1, WP_052589671.1, WP_026390034.1, WP_026390997.1